One subsystem of Generated by homology with MetaCyc database (JunGeng/Microbiota-D3), a genome-scale metabolic model of an organism or community that the file does not name: 3 reactions and 3 genes.

1. inosine monophosphate cyclohydrolase;IMP cyclohydrolase, EC 3.5.4.10
   IMP + H2O <-> 5-formamido-1-(5-phospho-D-ribosyl)-imidazole-4-carboxamide  (system)
   Genes: WP_004847561.1

2. phosphoribosylaminoimidazole-succinocarboxamide synthase;phosphoribosylamidoimidazole-succinocarboxamide synthetase, EC 6.3.2.6
   ATP + L-aspartate + 5-amino-1-(5-phospho-D-ribosyl)imidazole-4-carboxylate -> ADP + 5'-phosphoribosyl-4-(N-succinocarboxamide)-5-aminoimidazole + H+ + phosphate  (system)
   Genes: WP_044929555.1

3. adenylosuccinate lyase;SAICAR lyase;5'-phosphoribosyl-4-(N-succinocarboxamide)-5-aminoimidazole lyase, EC 4.3.2.2
   5'-phosphoribosyl-4-(N-succinocarboxamide)-5-aminoimidazole <-> 5-amino-1-(5-phospho-D-ribosyl)imidazole-4-carboxamide + fumarate  (system)
   Genes: WP_009242552.1

Subsystem: inosine-5'-phosphate biosynthesis III